One subsystem of JX_bin_27_pep (JianfengLiu1/Biohydrogen_GEMs_iMeta), a genome-scale metabolic model of an organism or community that the file does not name: 9 reactions and 5 genes.
The model file names no subsystems; reactions are grouped by the subsystem or pathway that their identifiers have in BiGG, VMH, KEGG or MetaCyc, so a group may be only a fragment of its pathway.

1. Phosphoribosylpyrophosphate synthetase, EC 2.7.6.1
   ATP + Alpha-D-Ribose 5-phosphate <-> AMP + H+ + 5-Phospho-alpha-D-ribose 1-diphosphate  (cytosol)
   Genes: JX_bin_27_GM001521
   MetaNetX MNXR103215

2. ATP phosphoribosyltransferase, EC 2.4.2.17
   ATP + 5-Phospho-alpha-D-ribose 1-diphosphate -> Diphosphate + 1-(5-Phosphoribosyl)-ATP  (cytosol)
   Rhea 18473, 18474; KEGG R01071; MetaNetX MNXR96132

3. Phosphoribosyl-ATP pyrophosphatase, EC 3.6.1.31
   H2O + 1-(5-Phosphoribosyl)-ATP -> H+ + Diphosphate + 1-(5-Phosphoribosyl)-AMP  (cytosol)
   Genes: JX_bin_27_GM000171
   Rhea 22828, 22829; KEGG R04035; MetaNetX MNXR103155

4. Phosphoribosyl-AMP cyclohydrolase, EC 3.5.4.19
   H2O + 1-(5-Phosphoribosyl)-AMP -> 1-(5-Phosphoribosyl)-5-[(5-phosphoribosylamino)methylideneamino]imidazole-4-carboxamide  (cytosol)
   Genes: JX_bin_27_GM000171
   Rhea 20049, 20050; KEGG R04037; MetaNetX MNXR103154

5. 1-(5-phosphoribosyl)-5-[(5-phosphoribosylamino)methylideneamino)imidazole-4-carboxamide isomerase, EC 5.3.1.16
   1-(5-Phosphoribosyl)-5-[(5-phosphoribosylamino)methylideneamino]imidazole-4-carboxamide <-> 5-[(5-phospho-1-deoxyribulos-1-ylamino)methylideneamino]-1-(5-phosphoribosyl)imidazole-4-carboxamide  (cytosol)
   Genes: JX_bin_27_GM000173
   Rhea 15469, 15470; KEGG R04640; MetaNetX MNXR103169

6. Imidazole-glycerol-3-phosphate synthase, EC 2.4.2.-, 4.1.3.-
   L-Glutamine + 5-[(5-phospho-1-deoxyribulos-1-ylamino)methylideneamino]-1-(5-phosphoribosyl)imidazole-4-carboxamide -> 5-Amino-1-(5-Phospho-D-ribosyl)imidazole-4-carboxamide + D-erythro-1-(Imidazol-4-yl)glycerol 3-phosphate + L-Glutamate + H+  (cytosol)
   Genes: JX_bin_27_GM000172
   Rhea 24793, 24794; KEGG R04558; MetaNetX MNXR100811

7. Histidinol-phosphate transaminase, EC 2.6.1.9
   L-Glutamate + 3-(Imidazol-4-yl)-2-oxopropyl phosphate -> 2-Oxoglutarate + L-Histidinol phosphate  (cytosol)
   Genes: JX_bin_27_GM001336
   Rhea 23744, 23745; KEGG R03243; MetaNetX MNXR95852

8. Histidinol-phosphatase, EC 3.1.3.15
   H2O + L-Histidinol phosphate -> L-Histidinol + Phosphate  (cytosol)
   Rhea 14465, 14466; KEGG R03013; MetaNetX MNXR100642

9. Histidinol dehydrogenase, EC 1.1.1.23
   H2O + L-Histidinol + 2 NAD+ -> 3 H+ + L-Histidine + 2 NADH  (cytosol)
   Rhea 20641, 20642; KEGG R01158; MetaNetX MNXR100587

Subsystem: Histidine metabolism